A KEGG organism pathway
Organism: Blattabacterium sp. (Blatta orientalis) (Prokaryotes > Bacteria > Bacteroidota > Blattabacterium)
The steps and any description are KEGG's general ones. This genome's genes are matched to them by orthology.

## Reactions
* UDP-3-O-(3-hydroxytetradecanoyl)-N-acetylglucosamine => UDP-3-O-(3-hydroxytetradecanoyl)-D-glucosamine. UDP-3-O-(3-hydroxytetradecanoyl)-N-acetylglucosamine + H2O <=> UDP-3-O-(3-hydroxytetradecanoyl)-D-glucosamine + Acetate (R04587, EC 3.5.1.108). Catalysed by UDP-3-O-[3-hydroxymyristoyl] N-acetylglucosamine deacetylase / 3-hydroxyacyl-[acyl-carrier-protein] dehydratase: BLBBOR_039.
* 3-Deoxy-D-manno-octulosonate 8-phosphate => 3-Deoxy-D-manno-octulosonate. 3-Deoxy-D-manno-octulosonate 8-phosphate + H2O <=> 3-Deoxy-D-manno-octulosonate + Orthophosphate (R03350, EC 3.1.3.45). Catalysed by 3-deoxy-D-manno-octulosonate 8-phosphate phosphatase (KDO 8-P phosphatase): BLBBOR_204.

Name of this pathway: Lipopolysaccharide biosynthesis - Blattabacterium sp. (Blatta orientalis)
KEGG pathway bbq00540
Class: Metabolism > Glycan biosynthesis and metabolism
